Cardiolipin Biosynthesis CL(i-13:0/a-21:0/a-21:0/a-15:0)[rac] (SMP0424769)

Organism: Mus musculus
Category: Metabolite Pathway / Metabolic

Summary
Cardiolipin (CL) is an important component of the inner mitochondrial membrane where it constitutes about 20% of the total lipid composition. It is essential for the optimal function of numerous enzymes that are involved in mitochondrial energy metabolism (Wikipedia). Cardiolipin biosynthesis occurs mainly in the mitochondria, but there also exists an alternative synthesis route for CDP-diacylglycerol that takes place in the endoplasmic reticulum. This second route may supplement this pathway. All membrane-localized enzymes are coloured dark green in the image. First, dihydroxyacetone phosphate (or glycerone phosphate) from glycolysis is used by the cytosolic enzyme glycerol-3-phosphate dehydrogenase [NAD(+)] to synthesize sn-glycerol 3-phosphate. Second, the mitochondrial outer membrane enzyme glycerol-3-phosphate acyltransferase esterifies an acyl-group to the sn-1 position of sn-glycerol 3-phosphate to form 1-acyl-sn-glycerol 3-phosphate (lysophosphatidic acid or LPA). Third, the enzyme 1-acyl-sn-glycerol-3-phosphate acyltransferase converts LPA into phosphatidic acid (PA or 1,2-diacyl-sn-glycerol 3-phosphate) by esterifying an acyl-group to the sn-2 position of the glycerol backbone. PA is then transferred to the inner mitochondrial membrane to continue cardiolipin synthesis. Fourth, magnesium-dependent phosphatidate cytidylyltransferase catalyzes the conversion of PA into CDP-diacylglycerol. Fifth, CDP-diacylglycerol--glycerol-3-phosphate 3-phosphatidyltransferase synthesizes phosphatidylglycerophosphate (PGP). Sixth, phosphatidylglycerophosphatase and protein-tyrosine phosphatase dephosphorylates PGP to form phosphatidylglycerol (PG). Last, cardiolipin synthase catalyzes the synthesis of cardiolipin by transferring a phosphatidyl group from a second CDP-diacylglycerol to PG. It requires a divalent metal cation cofactor.

Proteins
Glycerol-3-phosphate dehydrogenase [NAD(+)], cytoplasmic (Gpd1, P13707); Glycerol-3-phosphate dehydrogenase [NAD(+)], cytoplasmic (Gpd1, Q5DTS5); 1-Acyl-sn-glycerol-3-phosphate acyltransferase epsilon (Agpat5, Q9D1E8); 1-acyl-sn-glycerol-3-phosphate acyltransferase epsilon (Agpat5, Q8CGN6); Phosphatidate cytidylyltransferase 2 (Cds2, Q99L43); Phosphatidate cytidylyltransferase 2 (Cds2, Q6NSU1); CDP-diacylglycerol--glycerol-3-phosphate 3-phosphatidyltransferase, mitochondrial (Pgs1, Q8BHF7); CDP-diacylglycerol--glycerol-3-phosphate 3-phosphatidyltransferase, mitochondrial (Pgs1, Q8R4R7); Phosphatidylglycerophosphatase and protein-tyrosine phosphatase 1 (Ptpmt1, Q66GT5); Phosphatidylglycerophosphatase and protein-tyrosine phosphatase 1 (Ptpmt1, Q9D622); Glycerol-3-phosphate acyltransferase; Cardiolipin synthase

Genes in the diagram
Gpam, Crls1

Metabolites
Anteisoheneicosanoyl-CoA; CDP-DG(a-21:0/a-15:0); CDP-DG(i-13:0/a-21:0); Coenzyme A; Cytidine monophosphate; Cytidine triphosphate; Dihydroxyacetone phosphate; Glycerol 3-phosphate; Hydrogen Ion; Isotridecanoyl-CoA; LysoPA(i-13:0/0:0); NAD; NADH; PA(i-13:0/a-21:0); PG(16:0/16:0); PGP(i-13:0/a-21:0); Phosphate; Pyrophosphate; Water

Reactions among these elements
1. Dihydroxyacetone phosphate + NADH => Glycerol 3-phosphate + NAD; catalyst: Glycerol-3-phosphate dehydrogenase [NAD(+)], cytoplasmic (Gpd1)
2. Isotridecanoyl-CoA + Glycerol 3-phosphate => Coenzyme A + LysoPA(i-13:0/0:0); catalyst: Glycerol-3-phosphate acyltransferase
3. LysoPA(i-13:0/0:0) + Anteisoheneicosanoyl-CoA => PA(i-13:0/a-21:0) + Coenzyme A; catalyst: 1-Acyl-sn-glycerol-3-phosphate acyltransferase epsilon
4. Cytidine triphosphate + PA(i-13:0/a-21:0) => Pyrophosphate + CDP-DG(i-13:0/a-21:0); catalyst: Phosphatidate cytidylyltransferase 2
5. CDP-DG(i-13:0/a-21:0) + Glycerol 3-phosphate => PGP(i-13:0/a-21:0) + Cytidine monophosphate; catalyst: CDP-diacylglycerol--glycerol-3-phosphate 3-phosphatidyltransferase, mitochondrial

References
PMID 3027100, PMID 3755721, PMID 3015943, PMID 1721057, PMID 16682971, PMID 16141072